ecKmarx_batch (ecModels, model): Steroid biosynthesis
Organism: an organism that the file does not name
18 reactions and 15 genes.

- 2 farnesyl diphosphate => diphosphate + presqualene diphosphate in the cytoplasm. Farnesyl-diphosphate:farnesyl-diphosphate farnesyltransferase (EC 2.5.1.21), encoded by ERG9.
- H+ + NADPH + presqualene diphosphate => diphosphate + NADP(+) + squalene in the cytoplasm. Presqualene diphosphate:farnesyl-diphosphate farnesyltransferase (EC 2.5.1.21), encoded by ERG9.
- 4alpha-methylzymosterol-4-carboxylate + NADP(+) => 3-dehydro-4-methylzymosterol + CO2 + H+ + NADPH in the cytoplasm. 4alpha-methylzymosterol-4-carboxylate[c]+NADP(+)[c]=>3-dehydro-4-methylzymosterol[c]+carbon dioxide[c]+H+[c]+NADPH[c] (EC 1.1.1.170), encoded by ERG26.
- 3-dehydro-4-methylzymosterol + H+ + NADPH => 4alpha-methylzymosterol + NADP(+) in the cytoplasm. 4alpha-methylzymosterol:NADP+ 3-oxidoreductase (EC 1.1.1.270), encoded by ERG27.
- 4alpha-methylzymosterol + 3 H+ + 3 NADPH + 3 oxygen => CO2 + 4 H2O + 3 NADP(+) + zymosterol in the cytoplasm. 4alpha-methylzymosterol[c]+3 H+[c]+3 NADPH[c]+3 oxygen[c] => carbon dioxide[c]+4 H2O[c]+3 NADP(+)[c]+zymosterol[c], no gene assigned.
- S-adenosyl-L-methionine + zymosterol + 0.000126263 prot_W0TAZ1 => fecosterol + H+ + S-adenosyl-L-homocysteine in the cytoplasm. S-Adenosyl-L-methionine:zymosterol C-methyltransferase (No1), encoded by ERG6.
- H+ + NADPH + oxygen + squalene => (S)-2,3-epoxysqualene + H2O + NADP(+) in the cytoplasm. Squalene,hydrogen-donor:oxygen oxidoreductase (2,3-epoxidizing) (EC 1.14.99.7), encoded by ERG1.
- (S)-2,3-epoxysqualene + 7.6947e-07 prot_W0T9Z7 => lanosterol in the cytoplasm. (S)-2,3-Epoxysqualene mutase (cyclizing, lanosterol-forming) (No1), encoded by ERG7.
- 2 H+ + lanosterol + 3 NADPH + 3 oxygen => 4,4-dimethyl-5alpha-cholesta-8,14,24-trien-3beta-ol + formate + 4 H2O + 3 NADP(+) in the cytoplasm. Lanosterol,NADPH:oxygen oxidoreductase (14-methyl cleaving) (EC 1.14.13.70), encoded by CYP707A7.
- 4,4-dimethyl-5alpha-cholesta-8,14,24-trien-3beta-ol + H+ + NADPH => 14-demethyllanosterol + NADP(+) in the cytoplasm. 4,4-dimethyl-5a-cholesta-8,24-dien-3b-ol:NADP+ D14-oxidoreductase (EC 1.3.1.70), encoded by ERG24.
- 14-demethyllanosterol + 3 H+ + 3 NADPH + 3 oxygen => 4alpha-methylzymosterol-4-carboxylate + 4 H2O + 3 NADP(+) in the cytoplasm. 14-demethyllanosterol[c]+3 H+[c]+3 NADPH[c]+3 oxygen[c]=>4alpha-methylzymosterol-4-carboxylate[c]+4 H2O[c]+3 NADP(+)[c] (EC 1.14.13.72), encoded by ERG25.
- fecosterol => episterol in the endoplasmic Reticulum. fecosterol[r]=>episterol[r], encoded by ERG2.
- episterol + NADP(+) => 5,7,24(28)-ergostatrienol + H+ + NADPH in the endoplasmic Reticulum. episterol[r]+NADP(+)[r]=>5,7,24(28)-ergostatrienol[r]+H+[r]+NADPH[r], encoded by ERG3.
- 5,7,24(28)-ergostatrienol + NADP(+) => ergosta-5,7,22,24(28)-tetraen-3beta-ol + H+ + NADPH in the endoplasmic Reticulum. 5,7,24(28)-ergostatrienol[r]+NADP(+)[r]=>ergosta-5,7,22,24(28)-tetraen-3beta-ol[r]+H+[r]+NADPH[r], encoded by cyp524A1.
- ergosta-5,7,22,24(28)-tetraen-3beta-ol + H+ + NADPH => ergosterol + NADP(+) in the endoplasmic Reticulum. ergosterol:NADP+ D24(241)-oxidoreductase (EC 1.3.1.71), encoded by ERG4.
- acyl-CoA + ergosterol => CoA + ergosterol ester in the cytoplasm. Acyl-CoA:cholesterol O-acyltransferase (EC 2.3.1.26), encoded by ARE2.
- acyl-CoA + cholesterol => cholesterol ester + CoA in the cytoplasm. Acyl-CoA:cholesterol O-acyltransferase (EC 2.3.1.26), encoded by ARE2.
- cholesterol ester + H2O => cholesterol + fatty acid in the cytoplasm. cholesterol ester acylhydrolase (EC 3.1.1.13), encoded by YEH2.

Genes: ARE2, ERG9, YEH2, ERG1, ERG24, CYP707A7, ERG4, ERG26, ERG27, ERG2, ERG3, cyp524A1, ERG25, ERG7, ERG6